Cardiolipin Biosynthesis CL(14:0/18:1(9Z)/22:5(7Z,10Z,13Z,16Z,19Z)/22:5(4Z,7Z,10Z,13Z,16Z)) (SMP0275396)

Organism: Mus musculus
Category: Metabolite Pathway / Metabolic

Summary
Cardiolipin (CL) is an important component of the inner mitochondrial membrane where it constitutes about 20% of the total lipid composition. It is essential for the optimal function of numerous enzymes that are involved in mitochondrial energy metabolism (Wikipedia). Cardiolipin biosynthesis occurs mainly in the mitochondria, but there also exists an alternative synthesis route for CDP-diacylglycerol that takes place in the endoplasmic reticulum. This second route may supplement this pathway. All membrane-localized enzymes are coloured dark green in the image. First, dihydroxyacetone phosphate (or glycerone phosphate) from glycolysis is used by the cytosolic enzyme glycerol-3-phosphate dehydrogenase [NAD(+)] to synthesize sn-glycerol 3-phosphate. Second, the mitochondrial outer membrane enzyme glycerol-3-phosphate acyltransferase esterifies an acyl-group to the sn-1 position of sn-glycerol 3-phosphate to form 1-acyl-sn-glycerol 3-phosphate (lysophosphatidic acid or LPA). Third, the enzyme 1-acyl-sn-glycerol-3-phosphate acyltransferase converts LPA into phosphatidic acid (PA or 1,2-diacyl-sn-glycerol 3-phosphate) by esterifying an acyl-group to the sn-2 position of the glycerol backbone. PA is then transferred to the inner mitochondrial membrane to continue cardiolipin synthesis. Fourth, magnesium-dependent phosphatidate cytidylyltransferase catalyzes the conversion of PA into CDP-diacylglycerol. Fifth, CDP-diacylglycerol--glycerol-3-phosphate 3-phosphatidyltransferase synthesizes phosphatidylglycerophosphate (PGP). Sixth, phosphatidylglycerophosphatase and protein-tyrosine phosphatase dephosphorylates PGP to form phosphatidylglycerol (PG). Last, cardiolipin synthase catalyzes the synthesis of cardiolipin by transferring a phosphatidyl group from a second CDP-diacylglycerol to PG. It requires a divalent metal cation cofactor.

References
PMID 3027100, PMID 3755721, PMID 3015943, PMID 1721057, PMID 16682971, PMID 16141072